One subsystem of AGORA2 Enterococcus faecalis 62, a genome-scale metabolic model of Enterococcus faecalis 62, version 2.01: 3 reactions.

- 2 H2O + Kestose (2 fru, 1 glc inulin-type fructo-oligosaccharide) → 2 D-Fructose + D-glucose in the extracellular space. Beta-2-1 fructan degradation, extracellular (EC 3.2.1.65), no gene assigned.
- 4 H2O + Kestopentaose (4 fru, 1 glc inulin-type fructo-oligosaccharide) → 4 D-Fructose + D-glucose in the extracellular space. Beta-2-1 fructan degradation, extracellular (EC 3.2.1.65), no gene assigned.
- 3 H2O + Kestotetraose (3 fru, 1 glc inulin-type fructo-oligosaccharide) → 3 D-Fructose + D-glucose in the extracellular space. Beta-2-1 fructan degradation, extracellular (EC 3.2.1.65), no gene assigned.

Subsystem: Plant polysaccharide degradation